Reactions with no subsystem in Polaromonas naphthalenivorans (strain CJ2) (part 2 of 6)
Subsystem of Path2Models BMID000000141582, a genome-scale metabolic model of Polaromonas naphthalenivorans (strain CJ2). It holds 806 reactions and 609 genes.

127. MNXR62028_i, EC 2.3.1.9
   CoA + 2-methylacetoacetyl-CoA(4-) ⇌ acetyl-CoA(4-) + propanoyl-CoA  (intracellular)
   Genes: MetaCyc_GJ8X_60_MONOMER or MetaCyc_GJ8X_465_MONOMER or MetaCyc_GJ8X_877_MONOMER or MetaCyc_GJ8X_1178_MONOMER or MetaCyc_GJ8X_1871_MONOMER or MetaCyc_GJ8X_2170_MONOMER or MetaCyc_GJ8X_2842_MONOMER or MetaCyc_GJ8X_3524_MONOMER

128. MNXR62625_i, EC 2.3.1.9
   CoA + β-ketovaleryl-CoA ⇌ acetyl-CoA(4-) + propanoyl-CoA  (intracellular)
   Genes: MetaCyc_GJ8X_60_MONOMER or MetaCyc_GJ8X_465_MONOMER or MetaCyc_GJ8X_877_MONOMER or MetaCyc_GJ8X_1178_MONOMER or MetaCyc_GJ8X_1871_MONOMER or MetaCyc_GJ8X_2170_MONOMER or MetaCyc_GJ8X_2842_MONOMER or MetaCyc_GJ8X_3524_MONOMER

129. MNXR62331_i, EC 1.2.1.27
   H(+) + NADH(2-) + bicarbonate + propanoyl-CoA ⇌ CoA + H2O + NAD(+) + (S)-methylmalonate semialdehyde  (intracellular)

130. RXN-14056
   (R)-methylmalonate-semialdehyde ⇌ (S)-methylmalonate semialdehyde  (intracellular)

131. 3-methyl-2-oxobutanoate:NAD+ oxidoreductase (CoA-mehtylpropanoylating) (MNXR3956_i), EC 1.2.1.25
   CoA + 3-methyl-2-oxobutanoate + NAD(+) ⇌ NADH(2-) + CO(2) + isobutyryl-CoA  (intracellular)
   KEGG R01210

132. MNXR20389_i, EC 1.4.4.2
   glycine + a [glycine-cleavage complex H protein] N6-lipoyl-L-lysine ⇌ a [glycine-cleavage complex H protein] N6-aminomethyldihydrolipoyl-L-lysine + CO(2)  (intracellular)
   Genes: MetaCyc_GJ8X_2722_MONOMER

133. MNXR23978_i, EC 4.1.1.87
   H(+) + a malonate decarboxylase (malonyl form) ⇌ CO(2) + a malonate decarboxylase (acetyl form)  (intracellular)
   Genes: MetaCyc_GJ8X_958_MONOMER or MetaCyc_GJ8X_960_MONOMER or MetaCyc_GJ8X_961_MONOMER or MetaCyc_GJ8X_962_MONOMER

134. MNXR23977_i, EC 2.3.1.187
   malonate(2-) + a malonate decarboxylase (acetyl form) ⇌ acetate + a malonate decarboxylase (malonyl form)  (intracellular)

135. MNXR63809_i, EC 2.3.1.-
   holo-[acyl-carrier protein] + malonyl-CoA ⇌ CoA + a malonate decarboxylase (malonyl form)  (intracellular)

136. citrate oxaloacetate-lyase (forming acetate from the pro-S carboxymethyl group of citrate) (MNXR1171_i), EC 4.1.3.6
   citrate ⇌ acetate + oxaloacetate  (intracellular)
   Genes: Pnap_2139 or Pnap_3029 or Pnap_3810 or Pnap_0845 or Pnap_3037
   KEGG R00362

137. O3-acetyl-L-serine:thiosulfate 2-amino-2-carboxyethyltransferase (reducing, L-cysteine-forming) (MNXR15807_i), EC 2.5.1.47, 2.5.1.49, 4.2.99.8
   H(+) + thioredoxin + trioxidosulfanidosulfate(1-) + O-acetyl-L-serine zwitterion ⇌ thioredoxin disulfide + acetate + L-cysteine zwitterion + HSO(3)(-)  (intracellular)
   Genes: Pnap_0562 or Pnap_3172 or Pnap_3445 or Pnap_0219 or Pnap_2758
   KEGG R04859

138. O-acetyl-L-homoserine:methanethiol 3-amino-3-carboxypropyltransferase (MNXR585_i), EC 2.5.1.49, 4.2.99.10
   H(+) + acetate + L-methionine zwitterion ⇌ methanethiol + O-acetyl-L-homoserine zwitterion  (intracellular)
   Genes: MetaCyc_GJ8X_219_MONOMER or MetaCyc_GJ8X_2795_MONOMER
   KEGG R00651

139. RXN-14007
   1-methylthio-xylulose 5-phosphate: C6H11O7PS + 2 H(+) ⇌ 1-deoxy-D-xylulose 5-phosphate(2-) + methanethiol  (intracellular)

140. R07464 (MNXR17318_i)
   4-methyl-5-(2-phosphonatooxyethyl)thiazole(2-) ⇌ C15815 + 1-deoxy-D-xylulose 5-phosphate(2-) + L-tyrosine zwitterion  (intracellular)
   Genes: Pnap_0022
   KEGG R07464

141. R07465 (MNXR17319_i)
   2-iminoacetate + C15815 + L-tyrosine zwitterion ⇌ 4-methyl-5-(2-phosphonatooxyethyl)thiazole(2-)  (intracellular)
   Genes: Pnap_0022
   KEGG R07465

142. MNXR24802_i, EC 2.8.1.10
   2-iminoacetate + 1-deoxy-D-xylulose 5-phosphate(2-) + a thiocarboxy-adenylated-[ThiS-Protein] ⇌ a ThiS sulfur-carrier protein + 2 H2O + (R,Z)- 2-(2-carboxy-4-methylthiazol-5(2H)-ylidene)ethyl phosphate  (intracellular)
   Genes: MetaCyc_GJ8X_22_MONOMER

143. MNXR24017_i, EC 2.7.7.73
   diphosphate(3-) + a carboxy-adenylated-[ThiS sulfur-carrier protein] ⇌ a ThiS sulfur-carrier protein + ATP  (intracellular)

144. MNXR62641_i, EC 2.5.1.3
   2 H(+) + 2-Methyl-4-amino-5-hydroxymethylpyrimidine diphosphate + (R,Z)- 2-(2-carboxy-4-methylthiazol-5(2H)-ylidene)ethyl phosphate ⇌ diphosphate(3-) + CO(2) + thiamine(1+) monophosphate(2-)  (intracellular)
   Genes: MetaCyc_GJ8X_23_MONOMER

145. MNXR24053_i
   CO(2) + Cl(-) + protoanemonin ⇌ (2-chloro-5-oxo-2,5-dihydro-2-furyl)acetate  (intracellular)
   Genes: MetaCyc_GJ8X_2153_MONOMER

146. MNXR13050_i
   H2O + (2-chloro-5-oxo-2,5-dihydro-2-furyl)acetate ⇌ 2 H(+) + Cl(-) + maleylacetate  (intracellular)

147. MNXR20884_i
   H(+) + 2-oxo-2H-pyran-4,6-dicarboxylate + Cl(-) ⇌ 6-chloro-2-hydroxy-4-carboxymuconate-6-semialdehyde  (intracellular)

148. MNXR20883_i, EC 1.13.11.8
   H(+) + 6-chloro-2-hydroxy-4-carboxymuconate-6-semialdehyde ⇌ dioxygen + 5-chloroprotocatechuate  (intracellular)
   Genes: MetaCyc_GJ8X_2771_MONOMER or MetaCyc_GJ8X_2059_MONOMER or MetaCyc_GJ8X_2060_MONOMER or MetaCyc_GJ8X_2770_MONOMER

149. MNXR63351_i
   2 H(+) + H2O + dioxygen + 4-Imidazolone-5-propanoate ⇌ NH4(+) + formate + 4-oxoglutaramate  (intracellular)

150. GTP 7,8-8,9-dihydrolase (MNXR2834_i), EC 3.5.4.16
   H2O + GTP ⇌ H(+) + formate + 7,8-dihydroneopterin 3'-triphosphate(4-)  (intracellular)
   Genes: MetaCyc_GJ8X_924_MONOMER
   KEGG R00424

151. MNXR22864_i
   H2O + formyl-isoglutamine ⇌ formate + L-isoglutamine  (intracellular)

152. Formyl-L-methionyl peptide amidohydrolase (MNXR7342_i), EC 3.5.1.88
   H2O + formyl-L-methionyl peptide ⇌ H(+) + formate + methionyl peptide  (intracellular)
   Genes: MetaCyc_GJ8X_1846_MONOMER or MetaCyc_GJ8X_3933_MONOMER
   KEGG R05635

153. MNXR22038_i
   H(+) + a reduced hydrogenase 3 + CO(2) ⇌ an oxidized hydrogenase 3 + formate  (intracellular)
   Genes: MetaCyc_GJ8X_848_MONOMER

154. MNXR62576_i
   2 H(+) + a reduced hydrogenase 3 ⇌ an oxidized hydrogenase 3 + H2  (intracellular)

155. hydrogen:(acceptor) oxidoreductase (MNXR57817_i), EC 1.12.1.2, 1.12.2.1, 1.12.99.6
   AH2 ⇌ an oxidized electron acceptor + H2  (intracellular)
   Genes: MetaCyc_GJ8X_2003_MONOMER or MetaCyc_GJ8X_2006_MONOMER
   KEGG R07182

156. MNXR57578_i, EC 4.1.99.19
   2 H(+) + 2-iminoacetate + 5'-deoxyadenosine + L-methionine zwitterion + 4-methylphenol + an oxidized electron acceptor ⇌ S-adenosyl-L-methionine + AH2 + L-tyrosine zwitterion  (intracellular)

157. MNXR63676_i
   AH2 + benzoylsuccinyl-CoA ⇌ 2-carboxymethyl-3-hydroxyphenylpropionyl-CoA + an oxidized electron acceptor  (intracellular)
   Genes: MetaCyc_GJ8X_1870_MONOMER or MetaCyc_GJ8X_2169_MONOMER

158. (R)-2-hydroxy-acid:acceptor 2-oxidoreductase (MNXR56597_i), EC 1.1.99.6
   pyruvate + AH2 ⇌ (R)-lactate + an oxidized electron acceptor  (intracellular)
   Genes: MetaCyc_GJ8X_483_MONOMER or MetaCyc_GJ8X_853_MONOMER or MetaCyc_GJ8X_1505_MONOMER or MetaCyc_GJ8X_1642_MONOMER or MetaCyc_GJ8X_1882_MONOMER or MetaCyc_GJ8X_1947_MONOMER
   KEGG R00297

159. MNXR49244_i, EC 1.1.5.-
   pyruvate + an electron-transfer-related quinol ⇌ an electron-transfer-related quinone + (R)-lactate  (intracellular)

160. R02961 (MNXR19359_i), EC 2.1.1.72
   H(+) + DNA-6-Methyl-Amino-Purines + S-adenosyl-L-homocysteine ⇌ DNA-Adenines + S-adenosyl-L-methionine  (intracellular)
   Genes: MetaCyc_GJ8X_1837_MONOMER
   KEGG R02961

161. MNXR63937_i
   S-adenosyl-L-homocysteine + a protein containing methylthiolated aspartate ⇌ S-adenosyl-L-methionine + protein polypeptide chain  (intracellular)
   Genes: MetaCyc_GJ8X_2475_MONOMER

162. MNXR61742_i, EC 3.4.11.15, 3.4.11.20, 3.4.11.21, 3.4.11.3, 3.4.11.6, 3.4.18.1, 3.4.21.-, 3.4.21.1, 3.4.21.10, 3.4.21.100, 3.4.21.102, 3.4.21.103, 3.4.21.106, 3.4.21.107, 3.4.21.108, 3.4.21.109, 3.4.21.112, 3.4.21.117, 3.4.21.118, 3.4.21.12, 3.4.21.19, 3.4.21.2, 3.4.21.20, 3.4.21.25, 3.4.21.26, 3.4.21.3, 3.4.21.34, 3.4.21.35, 3.4.21.36, 3.4.21.37, 3.4.21.39, 3.4.21.4, 3.4.21.48, 3.4.21.49, 3.4.21.50, 3.4.21.53, 3.4.21.57, 3.4.21.59, 3.4.21.61, 3.4.21.62, 3.4.21.63, 3.4.21.64, 3.4.21.65, 3.4.21.66, 3.4.21.67, 3.4.21.70, 3.4.21.71, 3.4.21.76, 3.4.21.78, 3.4.21.79, 3.4.21.80, 3.4.21.81, 3.4.21.82, 3.4.21.90, 3.4.21.91, 3.4.21.92, 3.4.21.93, 3.4.21.94, 3.4.21.96, 3.4.21.97, 3.4.21.99, 3.4.22.1, 3.4.22.10, 3.4.22.15, 3.4.22.16, 3.4.22.2, 3.4.22.25, 3.4.22.27, 3.4.22.3, 3.4.22.30, 3.4.22.31, 3.4.22.32, 3.4.22.33, 3.4.22.34, 3.4.22.35, 3.4.22.37, 3.4.22.38, 3.4.22.39, 3.4.22.41, 3.4.22.42, 3.4.22.43, 3.4.22.44, 3.4.22.46, 3.4.22.47, 3.4.22.48, 3.4.22.50, 3.4.22.51, 3.4.22.52, 3.4.22.6, 3.4.22.67, 3.4.22.7, 3.4.22.8, 3.4.23.1, 3.4.23.12, 3.4.23.16, 3.4.23.18, 3.4.23.19, 3.4.23.2, 3.4.23.20, 3.4.23.21, 3.4.23.22, 3.4.23.23, 3.4.23.24, 3.4.23.25, 3.4.23.26, 3.4.23.28, 3.4.23.29, 3.4.23.3, 3.4.23.30, 3.4.23.31, 3.4.23.32, 3.4.23.34, 3.4.23.40, 3.4.23.41, 3.4.23.42, 3.4.23.44, 3.4.23.47, 3.4.23.49, 3.4.23.5, 3.4.24.1, 3.4.24.11, 3.4.24.12, 3.4.24.15, 3.4.24.17, 3.4.24.18, 3.4.24.20, 3.4.24.21, 3.4.24.22, 3.4.24.23, 3.4.24.24, 3.4.24.25, 3.4.24.26, 3.4.24.27, 3.4.24.28, 3.4.24.29, 3.4.24.30, 3.4.24.31, 3.4.24.33, 3.4.24.34, 3.4.24.35, 3.4.24.36, 3.4.24.37, 3.4.24.38, 3.4.24.39, 3.4.24.40, 3.4.24.41, 3.4.24.42, 3.4.24.43, 3.4.24.44, 3.4.24.45, 3.4.24.46, 3.4.24.47, 3.4.24.48, 3.4.24.49, 3.4.24.50, 3.4.24.51, 3.4.24.52, 3.4.24.53, 3.4.24.54, 3.4.24.6, 3.4.24.60, 3.4.24.61, 3.4.24.62, 3.4.24.63, 3.4.24.65, 3.4.24.66, 3.4.24.67, 3.4.24.69, 3.4.24.72, 3.4.24.73, 3.4.24.74, 3.4.24.78, 3.4.24.81, 3.4.24.83, 3.4.24.85, 3.4.25.1, 5.3.4.1
   protein polypeptide chain ⇌ a peptide  (intracellular)
   Genes: MetaCyc_GJ8X_938_MONOMER or MetaCyc_GJ8X_3002_MONOMER or MetaCyc_GJ8X_829_MONOMER or MetaCyc_GJ8X_3000_MONOMER

163. MNXR61783_i, EC 3.4.21.83, 3.4.24.16, 3.4.24.70
   oligopeptide ⇌ a peptide  (intracellular)
   Genes: MetaCyc_GJ8X_2650_MONOMER

164. MNXR61744_i, EC 3.4.11.18
   H2O + a protein with N-terminal methionine ⇌ L-methionine zwitterion + a peptide  (intracellular)
   Genes: MetaCyc_GJ8X_4668_MONOMER or MetaCyc_GJ8X_1848_MONOMER

165. MNXR49860_i, EC 2.8.1.-
   H(+) + S-adenosyl-L-homocysteine + 5'-deoxyadenosine + L-methionine zwitterion + an unsulfurated sulfur acceptor + 2-methylthio-N-6-isopentyl adenosine-37 tRNA ⇌ 2 S-adenosyl-L-methionine + N-6-isopentyl adenosine-37 tRNA + S-sulfanyl-[acceptor]  (intracellular)
   Genes: MetaCyc_GJ8X_3422_MONOMER

166. MNXR49040_i, EC 2.8.1.6
   H(+) + biotin + 2 5'-deoxyadenosine + 2 L-methionine zwitterion + an unsulfurated sulfur acceptor ⇌ dethiobiotin(1-) + 2 S-adenosyl-L-methionine + S-sulfanyl-[acceptor]  (intracellular)
   Genes: MetaCyc_GJ8X_4085_MONOMER

167. MNXR19361_i, EC 2.1.1.77
   H(+) + S-adenosyl-L-homocysteine + a protein L-β-isoaspartate α-methyl ester ⇌ S-adenosyl-L-methionine + a [protein]-L-β-isoaspartate  (intracellular)
   Genes: MetaCyc_GJ8X_1147_MONOMER or MetaCyc_GJ8X_2614_MONOMER

168. MNXR710_i, EC 2.1.1.163
   H(+) + S-adenosyl-L-homocysteine + menaquinol-8 ⇌ S-adenosyl-L-methionine + 2-demethylmenaquinol-8  (intracellular)
   Genes: MetaCyc_GJ8X_607_MONOMER or MetaCyc_GJ8X_790_MONOMER

169. MNXR24116_i
   H(+) + S-adenosyl-L-homocysteine + a [protein]-N5-methyl-L-glutamine ⇌ S-adenosyl-L-methionine + a [protein]-L-glutamine  (intracellular)
   Genes: MetaCyc_GJ8X_783_MONOMER

170. S-adenosyl-L-methionine:tRNA 5-methylaminomethyl-2-thiouridine methyltransferase (MNXR59168_i), EC 2.1.1.61
   H(+) + S-adenosyl-L-homocysteine + tRNA containing 5-methylaminomethyl-2-thiouridylate ⇌ S-adenosyl-L-methionine + a tRNA containing 5-aminomethyl-2-thiouridine  (intracellular)
   Genes: MetaCyc_GJ8X_3872_MONOMER
   KEGG R00601

171. MNXR62389_i, EC 2.1.1.197
   S-adenosyl-L-homocysteine + malonyl-CoA methyl ester ⇌ S-adenosyl-L-methionine + malonyl-CoA  (intracellular)

172. MNXR63875_i, EC 6.4.1.2
   a biotinylated [BCCP dimer] + malonyl-CoA ⇌ a carboxylated-biotinylated [BCCP dimer] + acetyl-CoA(4-)  (intracellular)

173. MNXR22346_i, EC 3.1.2.-
   H2O + 3-[(3aS,4S,5R,7aS)-5-hydroxy-7a-methyl-1-oxo-octahydro-1H-inden-4-yl]-3-oxopropanoyl-CoA ⇌ H(+) + 3-[(3aS,4S,5R,7aS)-5-hydroxy-7a-methyl-1-oxo-octahydro-1H-indene-4-carboxylate + acetyl-CoA(4-)  (intracellular)

174. MNXR61995_i, EC 2.3.1.16
   CoA + 3-oxo-fatty acyl-CoA(4-) ⇌ acetyl-CoA(4-) + a 2,3,4-saturated fatty acyl CoA  (intracellular)
   Genes: MetaCyc_GJ8X_807_MONOMER

175. MNXR61857_i, EC 1.3.8.-
   an oxidized electron-transfer flavoprotein + a 2,3,4-saturated fatty acyl CoA ⇌ a reduced electron-transfer flavoprotein + a trans-2-enoyl-CoA  (intracellular)
   Genes: MetaCyc_GJ8X_560_MONOMER or MetaCyc_GJ8X_561_MONOMER or MetaCyc_GJ8X_564_MONOMER or MetaCyc_GJ8X_2163_MONOMER

176. MNXR36760_i, EC 1.3.8.5
   an oxidized electron-transfer flavoprotein + 2-methylbutanoyl-CoA ⇌ a reduced electron-transfer flavoprotein + 2-methylbut-2-enoyl-CoA  (intracellular)

177. MNXR61470_i, EC 1.5.5.1
   a reduced electron-transfer flavoprotein + L-glutamine residue ⇌ an ubiquinol + an oxidized electron-transfer flavoprotein  (intracellular)
   Genes: MetaCyc_GJ8X_2350_MONOMER or MetaCyc_GJ8X_2716_MONOMER or MetaCyc_GJ8X_3330_MONOMER

178. MNXR63984_i
   H(+) + an ubiquinol + (S)-1-pyrroline-5-carboxylate ⇌ L-proline + L-glutamine residue  (intracellular)
   Genes: MetaCyc_GJ8X_2501_MONOMER

179. MNXR64189_i, EC 1.3.5.1
   succinate(2-) + L-glutamine residue ⇌ an ubiquinol + fumarate(2-)  (intracellular)
   Genes: MetaCyc_GJ8X_2747_MONOMER or MetaCyc_GJ8X_3078_MONOMER or MetaCyc_GJ8X_3079_MONOMER or MetaCyc_GJ8X_3081_MONOMER

180. MNXR61961_i, EC 1.1.5.2
   beta-D-glucose + L-glutamine residue ⇌ an ubiquinol + D-glucono-1,5-lactone  (intracellular)

181. MNXR61449_i, EC 1.10.2.2
   2 a reduced c-type cytochrome + L-glutamine residue ⇌ an ubiquinol + 2 ferricytochrome c  (intracellular)
   Genes: MetaCyc_GJ8X_720_MONOMER

182. MNXR62045_i, EC 1.6.5.3
   5 H(+) + NADH(2-) + L-glutamine residue ⇌ 4 H(+) + an ubiquinol + NAD(+)  (intracellular)
   Genes: MetaCyc_GJ8X_1444_MONOMER or MetaCyc_GJ8X_1454_MONOMER or MetaCyc_GJ8X_1447_MONOMER or MetaCyc_GJ8X_1450_MONOMER or MetaCyc_GJ8X_1452_MONOMER or MetaCyc_GJ8X_1457_MONOMER

183. MNXR63948_i, EC 1.3.5.2, 1.3.99.11
   (S)-dihydroorotate + L-glutamine residue ⇌ an ubiquinol + orotate  (intracellular)
   Genes: MetaCyc_GJ8X_2653_MONOMER

184. MNXR63906_i, EC 1.10.3.-
   4 H(+) + 2 H2O + 2 L-glutamine residue ⇌ 4 H(+) + 2 an ubiquinol + dioxygen  (intracellular)
   Genes: MetaCyc_GJ8X_501_MONOMER or MetaCyc_GJ8X_502_MONOMER

185. MNXR62587_i, EC 1.10.3.10, 1.10.3.11
   5 H(+) + 2 H2O + 2 L-glutamine residue ⇌ 5 H(+) + 2 an ubiquinol + dioxygen  (intracellular)
   Genes: MetaCyc_GJ8X_501_MONOMER or MetaCyc_GJ8X_502_MONOMER

186. MNXR63912_i, EC 1.6.5.3, 1.6.5.9
   H(+) + NADH(2-) + L-glutamine residue ⇌ an ubiquinol + NAD(+)  (intracellular)
   Genes: MetaCyc_GJ8X_1454_MONOMER

187. MNXR62271_i, EC 1.1.5.5
   ethanol + L-glutamine residue ⇌ an ubiquinol + acetaldehyde  (intracellular)
   Genes: MetaCyc_GJ8X_1229_MONOMER or MetaCyc_GJ8X_1249_MONOMER or MetaCyc_GJ8X_1310_MONOMER or MetaCyc_GJ8X_1440_MONOMER or MetaCyc_GJ8X_1874_MONOMER or MetaCyc_GJ8X_2104_MONOMER or MetaCyc_GJ8X_2168_MONOMER or MetaCyc_GJ8X_2334_MONOMER or MetaCyc_GJ8X_2616_MONOMER or MetaCyc_GJ8X_3279_MONOMER or MetaCyc_GJ8X_3907_MONOMER or MetaCyc_GJ8X_3964_MONOMER

188. MNXR63900_i, EC 1.1.5.3
   L-glutamine residue + sn-glycerol 3-phosphate(2-) ⇌ an ubiquinol + glycerone phosphate  (intracellular)
   Genes: MetaCyc_GJ8X_330_MONOMER

189. MNXR63940_i, EC 1.7.99.4
   nitrite + H2O + L-glutamine residue ⇌ an ubiquinol + nitrate  (intracellular)
   Genes: MetaCyc_GJ8X_3813_MONOMER or MetaCyc_GJ8X_3815_MONOMER or MetaCyc_GJ8X_3816_MONOMER

190. MNXR21696_i, EC 2.1.1.64
   H(+) + an ubiquinol + S-adenosyl-L-homocysteine ⇌ S-adenosyl-L-methionine + a demethylated ubiquinol  (intracellular)
   Genes: MetaCyc_GJ8X_2826_MONOMER

191. MNXR32316_i, EC 2.1.1.152
   H(+) + S-adenosyl-L-homocysteine + acetate + precorrin-6A ⇌ precorrin-5(8-) + S-adenosyl-L-methionine + H2O  (intracellular)

192. MNXR9219_i, EC 2.1.1.196
   2 H(+) + S-adenosyl-L-methionine + cobalt-precorrin-7 ⇌ CO(2) + S-adenosyl-L-homocysteine + cobalt-precorrin-8x  (intracellular)
   Genes: MetaCyc_GJ8X_2193_MONOMER

193. MNXR37818_i
   cobalt-precorrin-8x ⇌ cobyrinate  (intracellular)
   Genes: MetaCyc_GJ8X_2195_MONOMER

194. MNXR63614_i, EC 6.3.5.11
   2 H2O + 2 ATP + 2 L-glutamine zwitterion + cobyrinate ⇌ 3 H(+) + 2 ADP + 2 L-glutamate + 2 phosphate + cob(II)yrinic acid a,c diamide(4-)  (intracellular)
   Genes: MetaCyc_GJ8X_5051_MONOMER or MetaCyc_GJ8X_5034_MONOMER or MetaCyc_GJ8X_4991_MONOMER or MetaCyc_GJ8X_4907_MONOMER or MetaCyc_GJ8X_4785_MONOMER or MetaCyc_GJ8X_4526_MONOMER or MetaCyc_GJ8X_4222_MONOMER or MetaCyc_GJ8X_66_MONOMER or MetaCyc_GJ8X_2402_MONOMER

195. MNXR62101_i, EC 1.16.8.1
   3 H(+) + flavin mononucleotide + 2 cob(I)yrinate a,c-diamide ⇌ FMNH2 + 2 cob(II)yrinic acid a,c diamide(4-)  (intracellular)
   Genes: MetaCyc_GJ8X_2183_MONOMER

196. MNXR55404_i, EC 1.14.14.5
   H(+) + H2O + glycolaldehyde + flavin mononucleotide + HSO(3)(-) ⇌ 2-hydroxyethane-1-sulfonate + FMNH2 + dioxygen  (intracellular)
   Genes: MetaCyc_GJ8X_567_MONOMER or MetaCyc_GJ8X_2453_MONOMER

197. MNXR55407_i, EC 1.14.14.5
   H(+) + butanal + H2O + flavin mononucleotide + HSO(3)(-) ⇌ FMNH2 + dioxygen + butane-1-sulfonate  (intracellular)
   Genes: MetaCyc_GJ8X_567_MONOMER or MetaCyc_GJ8X_2453_MONOMER

198. MNXR23444_i, EC 1.14.99.40
   H(+) + NADH(2-) + FMNH2 + dioxygen ⇌ 5,6-dimethylbenzimidazole + D-erythrose 4-phosphate(2-) + unknown + NAD(+)  (intracellular)
   Genes: MetaCyc_GJ8X_2183_MONOMER

199. MNXR24134_i
   selenophosphate + tRNA containing 5-methylaminomethyl-2-thiouridylate ⇌ tRNA containing 5-methylaminomethyl-2-selenouridine + unknown  (intracellular)
   Genes: MetaCyc_GJ8X_1916_MONOMER

200. MNXR64148_i, EC 1.2.1.-
   H2O + fatty aldehyde + NAD(+) ⇌ 2 H(+) + NADH(2-) + a straight chain 2,3,4-saturated fatty acid  (intracellular)

201. MNXR63156_i, EC 1.2.1.10
   H(+) + NADH(2-) + isobutyryl-CoA ⇌ CoA + isobutyraldehyde + NAD(+)  (intracellular)
   Genes: MetaCyc_GJ8X_4198_MONOMER

202. MNXR22886_i, EC 4.1.1.72
   H(+) + 3-methyl-2-oxobutanoate ⇌ CO(2) + isobutyraldehyde  (intracellular)

203. MNXR22890_i, EC 1.1.1.1
   H(+) + NADH(2-) + isobutyraldehyde ⇌ isobutanol + NAD(+)  (intracellular)
   Genes: MetaCyc_GJ8X_1229_MONOMER or MetaCyc_GJ8X_1249_MONOMER or MetaCyc_GJ8X_1310_MONOMER or MetaCyc_GJ8X_1440_MONOMER or MetaCyc_GJ8X_1874_MONOMER or MetaCyc_GJ8X_2104_MONOMER or MetaCyc_GJ8X_2168_MONOMER or MetaCyc_GJ8X_2334_MONOMER or MetaCyc_GJ8X_2616_MONOMER or MetaCyc_GJ8X_3279_MONOMER or MetaCyc_GJ8X_3907_MONOMER or MetaCyc_GJ8X_3964_MONOMER

204. MNXR21100_i, EC 1.1.1.1
   H(+) + NADH(2-) + 3-methoxy-4-hydroxyphenylglycolaldehyde ⇌ 3-methoxy-4-hydroxyphenylglycol + NAD(+)  (intracellular)
   Genes: MetaCyc_GJ8X_1229_MONOMER or MetaCyc_GJ8X_1249_MONOMER or MetaCyc_GJ8X_1310_MONOMER or MetaCyc_GJ8X_1440_MONOMER or MetaCyc_GJ8X_1874_MONOMER or MetaCyc_GJ8X_2104_MONOMER or MetaCyc_GJ8X_2168_MONOMER or MetaCyc_GJ8X_2334_MONOMER or MetaCyc_GJ8X_2616_MONOMER or MetaCyc_GJ8X_3279_MONOMER or MetaCyc_GJ8X_3907_MONOMER or MetaCyc_GJ8X_3964_MONOMER

205. MNXR20899_i, EC 1.14.12.13
   H(+) + NADH(2-) + dioxygen + 2-fluorobenzoate ⇌ CO(2) + catechol + NAD(+) + fluoride  (intracellular)
   Genes: MetaCyc_GJ8X_2145_MONOMER

206. MNXR20901_i, EC 1.14.12.13
   H(+) + NADH(2-) + 2-iodobenzoate + dioxygen ⇌ CO(2) + iodide + catechol + NAD(+)  (intracellular)
   Genes: MetaCyc_GJ8X_2145_MONOMER

207. MNXR20900_i, EC 1.14.12.13
   H(+) + NADH(2-) + 2-bromobenzoate + dioxygen ⇌ CO(2) + catechol + NAD(+) + bromide  (intracellular)
   Genes: MetaCyc_GJ8X_2145_MONOMER

208. MNXR63176_i, EC 1.14.12.13
   H(+) + NADH(2-) + dioxygen + 2-halobenzoate ⇌ CO(2) + catechol + halide + NAD(+)  (intracellular)
   Genes: MetaCyc_GJ8X_2145_MONOMER

209. MNXR61477_i, EC 3.8.1.10, 3.8.1.2
   H2O + an (S)-2-haloacid ⇌ (R)-2-hydroxyacid + halide  (intracellular)
   Genes: MetaCyc_GJ8X_3739_MONOMER

210. malonate carboxy-lyase (biotin-independent/biotin-dependent) (MNXR8903_i), EC 4.1.1.88, 4.1.1.89
   H(+) + malonate(2-) ⇌ CO(2) + acetate  (intracellular)
   Genes: MetaCyc_GJ8X_958_MONOMER or MetaCyc_GJ8X_960_MONOMER or MetaCyc_GJ8X_961_MONOMER or MetaCyc_GJ8X_962_MONOMER
   KEGG R09483

211. O3-Acetyl-L-serine acetate-lyase (adding hydrogen sulfide) (MNXR15376_i), EC 2.5.1.47
   2 H(+) + acetate + L-selenocysteine zwitterion ⇌ H(+) + O-acetyl-L-serine zwitterion + hydrogen selenide  (intracellular)
   Genes: MetaCyc_GJ8X_569_MONOMER or MetaCyc_GJ8X_3218_MONOMER or MetaCyc_GJ8X_3495_MONOMER
   KEGG R03601

212. MNXR62703_i
   H(+) + NADPH + glutathioselenol(1-) ⇌ NADP(+) + glutathione + hydrogen selenide  (intracellular)

213. MNXR23095_i
   glutathione + intracellular S0 ⇌ S-sulfanylglutathionate(1-)  (intracellular)

214. MNXR37333_i
   2 H(+) + 2 S-sulfanylglutathionate(1-) ⇌ bisorganyltrisulfane + hydrogen sulfide  (intracellular)

215. MNXR37478_i
   a DsrC protein with an intramolecular disulfide bond + hydrogen sulfide ⇌ [DsrC] persulfide  (intracellular)

216. MNXR21811_i, EC 1.8.99.1
   3 H2O + [DsrC] persulfide ⇌ HSO(3)(-) + a DsrC protein with an intramolecular disulfide bond  (intracellular)
   Genes: MetaCyc_GJ8X_2462_MONOMER

217. MNXR21792_i
   a DsrC protein with an intramolecular disulfide bond ⇌ a DsrC sulfur carrier protein  (intracellular)

218. MNXR21790_i, EC 1.8.99.1
   3 H2O + [DsrC] persulfide ⇌ HSO(3)(-) + a DsrC sulfur carrier protein  (intracellular)
   Genes: MetaCyc_GJ8X_2462_MONOMER

219. MNXR21810_i
   a DsrEFH complex + [DsrC] persulfide ⇌ [DsrEFH complex] persulfide + a DsrC sulfur carrier protein  (intracellular)

220. MNXR37480_i
   a DsrEFH complex + a perthiol ⇌ [DsrEFH complex] persulfide + holo-[acyl-carrier protein]  (intracellular)

221. MNXR37202_i, EC 2.3.1.-
   (KDO)2-(palmitoleoyl-myristoyl)-lipid A + holo-[acyl-carrier protein] ⇌ a myristoyl-[acp] + (KDO)2-(palmitoleoyl)-lipid IVA  (intracellular)

222. MNXR23953_i, EC 1.3.1.9
   H(+) + NADH(2-) + a trans tetradec-2-enoyl-[acp] ⇌ a myristoyl-[acp] + NAD(+)  (intracellular)

223. MNXR37201_i, EC 2.3.1.-
   holo-[acyl-carrier protein] + Kdo2-lipid A(6-) ⇌ (KDO)2-(lauroyl)-lipid IVA + a myristoyl-[acp]  (intracellular)
   Genes: MetaCyc_GJ8X_668_MONOMER or MetaCyc_GJ8X_669_MONOMER or MetaCyc_GJ8X_1395_MONOMER

224. MNXR23880_i, EC 1.3.1.39
   H(+) + NADPH + a trans tetradec-2-enoyl-[acp] ⇌ NADP(+) + a myristoyl-[acp]  (intracellular)
   Genes: MetaCyc_GJ8X_477_MONOMER or MetaCyc_GJ8X_1865_MONOMER

225. MNXR63797_i, EC 2.3.1.41
   H(+) + a myristoyl-[acp] + malonyl-CoA ⇌ CoA + CO(2) + a 3-oxo-palmitoyl-[acp]  (intracellular)
   Genes: MetaCyc_GJ8X_477_MONOMER or MetaCyc_GJ8X_1390_MONOMER or MetaCyc_GJ8X_1865_MONOMER or MetaCyc_GJ8X_3122_MONOMER

226. MNXR23882_i, EC 1.1.1.100
   H(+) + NADPH + a 3-oxo-palmitoyl-[acp] ⇌ an (R)-3-hydroxypalmitoyl-[acp] + NADP(+)  (intracellular)
   Genes: MetaCyc_GJ8X_2342_MONOMER or MetaCyc_GJ8X_3118_MONOMER

227. MNXR20008_i, EC 4.2.1.59
   H2O + a trans hexadecenoyl-[acp] ⇌ an (R)-3-hydroxypalmitoyl-[acp]  (intracellular)

228. MNXR32099_i, EC 1.3.1.54
   H(+) + NADPH + precorrin-6A ⇌ NADP(+) + precorrin-6B  (intracellular)

229. MNXR21508_i, EC 1.3.1.10
   H(+) + an enoylglutaryl-[acp] methyl ester + NADPH ⇌ a glutaryl-[acp] methyl ester + NADP(+)  (intracellular)

230. MNXR37413_i, EC 2.3.1.41
   a 3-oxo-pimelyl-[acp] methyl ester + CO(2) + holo-[acyl-carrier protein] ⇌ a glutaryl-[acp] methyl ester + a malonyl-[acp]  (intracellular)
   Genes: MetaCyc_GJ8X_1390_MONOMER or MetaCyc_GJ8X_3122_MONOMER

231. MNXR62388_i, EC 2.3.1.180
   a 3-oxo-glutaryl-[acp] methyl ester + CoA + CO(2) ⇌ a malonyl-[acp] + malonyl-CoA methyl ester  (intracellular)

232. MNXR37931_i
   a cis-Δ3-decenoyl-[acp] + a malonyl-[acp] ⇌ a 3-oxo-cis-Δ5-dodecenoyl-[acp] + CO(2) + holo-[acyl-carrier protein]  (intracellular)

233. MNXR24130_i, EC 1.1.1.100
   H(+) + a 3-oxo-cis-Δ5-dodecenoyl-[acp] + NADPH ⇌ a 3R-hydroxy cis Δ5-dodecenoyl-[acp] + NADP(+)  (intracellular)
   Genes: MetaCyc_GJ8X_2342_MONOMER or MetaCyc_GJ8X_3118_MONOMER or MetaCyc_GJ8X_1387_MONOMER or MetaCyc_GJ8X_2841_MONOMER

234. MNXR24131_i, EC 4.2.1.59
   a trans-Δ3-cis-Δ5-dodecenoyl-[acp] + H2O ⇌ a 3R-hydroxy cis Δ5-dodecenoyl-[acp]  (intracellular)

235. MNXR1262_i
   H(+) + cobalt-precorrin-6A + NADPH ⇌ cobalt-precorrin-6B + NADP(+)  (intracellular)

236. MNXR17541_i, EC 2.1.1.-
   H(+) + S-adenosyl-L-homocysteine + cobalt-precorrin-7 ⇌ S-adenosyl-L-methionine + cobalt-precorrin-6B  (intracellular)
   Genes: MetaCyc_GJ8X_2193_MONOMER

237. MNXR37815_i, EC 2.1.1.151
   H(+) + S-adenosyl-L-homocysteine + cobalt-precorrin-3 ⇌ S-adenosyl-L-methionine + cobalt-precorrin-2  (intracellular)
   Genes: MetaCyc_GJ8X_2192_MONOMER

238. MNXR63613_i, EC 4.99.1.3
   4 H(+) + cobalt-precorrin-2 ⇌ precorrin-2(7-) + Co(2+)  (intracellular)

239. MNXR6043_i, EC 2.1.1.107
   S-adenosyl-L-homocysteine + precorrin-2(7-) ⇌ S-adenosyl-L-methionine + precorrin-1(8-)  (intracellular)
   Genes: MetaCyc_GJ8X_271_MONOMER or MetaCyc_GJ8X_3216_MONOMER

240. S-adenosyl-L-methionine:uroporphyrinogen-III C-methyltransferase (MNXR5475_i), EC 2.1.1.107
   H(+) + S-adenosyl-L-homocysteine + precorrin-1(8-) ⇌ S-adenosyl-L-methionine + uroporphyrinogen III(8-)  (intracellular)
   Genes: MetaCyc_GJ8X_2185_MONOMER
   KEGG R07237

241. RXN-13826
   precorrin-7: C44H52N4O14 + S-adenosyl-L-methionine ⇌ precorrin-8X(7-) + S-adenosyl-L-homocysteine + 2 H(+)  (intracellular)
   Genes: MetaCyc_GJ8X_2193_MONOMER

242. RXN-13824
   precorrin-6B + S-adenosyl-L-methionine ⇌ precorrin-7: C44H52N4O14 + S-adenosyl-L-homocysteine + CO(2) + 3 H(+)  (intracellular)
   Genes: MetaCyc_GJ8X_2193_MONOMER

243. MNXR5286_i, EC 2.1.1.107
   H(+) + 2 S-adenosyl-L-homocysteine + precorrin-2(7-) ⇌ 2 S-adenosyl-L-methionine + uroporphyrinogen III(8-)  (intracellular)
   Genes: MetaCyc_GJ8X_3216_MONOMER

244. MNXR49698_i, EC 2.1.1.-
   S-adenosyl-L-homocysteine + a methylated methyl acceptor ⇌ S-adenosyl-L-methionine + a demethylated methyl acceptor  (intracellular)

245. MNXR57541_i, EC 2.1.1.221
   H(+) + S-adenosyl-L-homocysteine + N1-methylguanine9 in tRNA ⇌ guanine9 in tRNA + S-adenosyl-L-methionine  (intracellular)
   Genes: MetaCyc_GJ8X_1483_MONOMER

246. MNXR57540_i, EC 2.1.1.228
   H(+) + S-adenosyl-L-homocysteine + N1-methylguanine37 in tRNA ⇌ guanine37 in tRNA + S-adenosyl-L-methionine  (intracellular)
   Genes: MetaCyc_GJ8X_1483_MONOMER

247. MNXR24845_i, EC 2.1.1.33
   S-adenosyl-L-homocysteine + N7-methylguanine46 in tRNA ⇌ guanine46 in tRNA + S-adenosyl-L-methionine  (intracellular)
   Genes: MetaCyc_GJ8X_2976_MONOMER

248. MNXR37817_i, EC 2.1.1.133
   S-adenosyl-L-homocysteine + cobalt-precorrin-5A ⇌ S-adenosyl-L-methionine + cobalt-precorrin-4  (intracellular)
   Genes: MetaCyc_GJ8X_2197_MONOMER

249. MNXR37816_i, EC 2.1.1.131
   H(+) + S-adenosyl-L-methionine + cobalt-precorrin-3 ⇌ S-adenosyl-L-homocysteine + cobalt-precorrin-4  (intracellular)
   Genes: MetaCyc_GJ8X_2187_MONOMER

250. MNXR9218_i, EC 2.1.1.195
   2 H(+) + S-adenosyl-L-homocysteine + cobalt-precorrin-6A ⇌ S-adenosyl-L-methionine + cobalt-precorrin-5B  (intracellular)
   Genes: MetaCyc_GJ8X_2194_MONOMER

251. MNXR9226_i, EC 3.7.1.12
   H2O + cobalt-precorrin-5A ⇌ H(+) + cobalt-precorrin-5B + acetaldehyde  (intracellular)